One subsystem of AGORA2 Variovorax paradoxus NBRC 15149, a genome-scale metabolic model of Variovorax paradoxus NBRC 15149, version 2.01: 18 reactions and 5 genes.

reaction | equation | compartment | EC | gene rule | PMID
Hydrolysis of L-alanyl-L-aspartate | L-alanyl-L-aspartate + H2O <=> L-alanine + L-aspartate | cytosol | 3.4.11.23 | (VPA02S_RS28535 or VPA02S_RS18035) or VPA02S_RS29510 or VPA02S_RS24295 or VPA02S_RS28250 or VPA02S_RS28250 | -
Hydrolysis of L-alanyl-L-glutamine | L-alanyl-L-glutamine + H2O <=> L-alanine + L-glutamine | cytosol | 3.4.11.23 | (VPA02S_RS18035 or VPA02S_RS28535) or VPA02S_RS29510 or VPA02S_RS24295 or VPA02S_RS28250 or VPA02S_RS28250 | -
Hydrolysis of L-alanyl-L-glutamate | L-alanyl-L-glutamate + H2O <=> L-alanine + L-glutamate | cytosol | 3.4.11.23 | (VPA02S_RS28535 or VPA02S_RS18035) or VPA02S_RS29510 or VPA02S_RS24295 or VPA02S_RS28250 or VPA02S_RS28250 | -
Hydrolysis of L-alanylglycine | L-alanylglycine + H2O <=> L-alanine + Glycine | cytosol | 3.4.11.23 | (VPA02S_RS18035 or VPA02S_RS28535) or VPA02S_RS29510 or VPA02S_RS24295 or VPA02S_RS28250 or VPA02S_RS28250 | -
Hydrolysis of L-alanyl-L-histidine | L-alanyl-L-histidine + H2O <=> L-alanine + L-histidine | cytosol | 3.4.11.23 | (VPA02S_RS18035 or VPA02S_RS28535) or VPA02S_RS29510 or VPA02S_RS24295 or VPA02S_RS28250 or VPA02S_RS28250 | -
Hydrolysis of L-alanyl-L-leucine | L-alanyl-L-leucine + H2O <=> L-alanine + L-leucine | cytosol | 3.4.11.23 | (VPA02S_RS28535 or VPA02S_RS18035) or VPA02S_RS29510 or VPA02S_RS24295 or VPA02S_RS28250 or VPA02S_RS28250 | -
Hydrolysis of L-alanyl-L-threonine | L-alanyl-L-threonine + H2O <=> L-alanine + L-threonine | cytosol | 3.4.11.23 | (VPA02S_RS18035 or VPA02S_RS28535) or VPA02S_RS29510 or VPA02S_RS24295 or VPA02S_RS28250 or VPA02S_RS28250 | -
Hydrolysis of L-methionyl-L-alanine | H2O + L-methionyl-L-alanine <=> L-alanine + L-methionine | cytosol | 3.4.11.23 | (VPA02S_RS18035 or VPA02S_RS28535) or VPA02S_RS29510 or VPA02S_RS24295 or VPA02S_RS28250 or VPA02S_RS28250 | -
Hydrolysis of Glycyl-L-methionine | Glycyl-L-methionine + H2O <=> Glycine + L-methionine | cytosol | 3.4.11.23 | (VPA02S_RS18035 or VPA02S_RS28535) or VPA02S_RS29510 or VPA02S_RS24295 or VPA02S_RS28250 or VPA02S_RS28250 | -
Hydrolysis of Glycyl-L-asparagine | Glycyl-L-asparagine + H2O <=> L-asparagine + Glycine | cytosol | 3.4.11.23 | (VPA02S_RS28535 or VPA02S_RS18035) or VPA02S_RS29510 or VPA02S_RS24295 or VPA02S_RS28250 or VPA02S_RS28250 | -
Hydrolysis of Glycyl-L-aspartate | Glycyl-L-aspartate + H2O <=> L-aspartate + Glycine | cytosol | 3.4.11.23 | (VPA02S_RS18035 or VPA02S_RS28535) or VPA02S_RS29510 or VPA02S_RS24295 or VPA02S_RS28250 or VPA02S_RS28250 | -
Hydrolysis of Glycyl-L-glutamine | Glycyl-L-glutamine + H2O <=> L-glutamine + Glycine | cytosol | 3.4.11.23 | (VPA02S_RS18035 or VPA02S_RS28535) or VPA02S_RS29510 or VPA02S_RS24295 or VPA02S_RS28250 or VPA02S_RS28250 | -
Hydrolysis of Glycyl-L-glutamate | Glycyl-L-glutamate + H2O <=> L-glutamate + Glycine | cytosol | 3.4.11.23 | (VPA02S_RS18035 or VPA02S_RS28535) or VPA02S_RS29510 or VPA02S_RS24295 or VPA02S_RS28250 or VPA02S_RS28250 | -
Hydrolysis of Glycylleucine | Glycylleucine + H2O <=> Glycine + L-leucine | cytosol | 3.4.11.2 | (VPA02S_RS18035 or VPA02S_RS28535) or VPA02S_RS29510 or VPA02S_RS24295 or VPA02S_RS28250 or VPA02S_RS28250 | -
Hydrolysis of Glycylphenylalanine | Glycylphenylalanine + H2O <=> Glycine + L-phenylalanine | cytosol | 3.4.11.2 | (VPA02S_RS28535 or VPA02S_RS18035) or VPA02S_RS29510 or VPA02S_RS24295 or VPA02S_RS28250 or VPA02S_RS28250 | -
Hydrolysis of Prolylglycine | Glycylproline + H2O <=> Glycine + L-proline | cytosol | 3.4.13.18 | (VPA02S_RS28535 or VPA02S_RS18035) or VPA02S_RS29510 or VPA02S_RS24295 or VPA02S_RS28250 or VPA02S_RS28250 | -
Hydrolysis of Glycyl-L-tyrosine | Glycyl-L-tyrosine + H2O <=> Glycine + L-tyrosine | cytosol | 3.4.11.23 | (VPA02S_RS18035 or VPA02S_RS28535) or VPA02S_RS29510 or VPA02S_RS24295 or VPA02S_RS28250 or VPA02S_RS28250 | -
Gly-Cys aminopeptidase | Gly-Cys + H2O => L-cysteine + Glycine | cytosol | - | (VPA02S_RS28535 or VPA02S_RS18035) or VPA02S_RS29510 or VPA02S_RS24295 or VPA02S_RS28250 or VPA02S_RS28250 | -

Subsystem: Peptide metabolism